iFF708 (Sophlechim/Modelagem-in-silico-de-plataformas-microbianas-em-escala-gen-mica): Fatty acid biosynthesis
Organism: Saccharomyces cerevisiae S288C
6 reactions and 5 genes.

- 2 acetyl-CoA_C23H38N7O17P3S <=> coenzyme A_C21H36N7O16P3S + acetoacetyl-CoA_C25H40N7O18P3S in the cytosol. Acetyl-CoA acetyltransferase (EC 2.3.1.9), encoded by ERG10.
- long-chain carboxylate_C3H5O2R + coenzyme A_C21H36N7O16P3S + ATP_C10H16N5O13P3 <=> diphosphate_H4O7P2 + AMP_C10H14N5O7P + acyl CoAs in the cytosol. Long-chain-fatty-acid--CoA ligase 1 (EC 6.2.1.3), encoded by FAA1.
- long-chain carboxylate_C3H5O2R + coenzyme A_C21H36N7O16P3S + ATP_C10H16N5O13P3 <=> diphosphate_H4O7P2 + AMP_C10H14N5O7P + acyl CoAs in the cytosol. Long-chain-fatty-acid--CoA ligase 2 (EC 6.2.1.3), encoded by FAA2.
- long-chain carboxylate_C3H5O2R + coenzyme A_C21H36N7O16P3S + ATP_C10H16N5O13P3 <=> diphosphate_H4O7P2 + AMP_C10H14N5O7P + acyl CoAs in the cytosol. Long-chain-fatty-acid--CoA ligase 3 (EC 6.2.1.3), encoded by FAA3.
- long-chain carboxylate_C3H5O2R + coenzyme A_C21H36N7O16P3S + ATP_C10H16N5O13P3 <=> diphosphate_H4O7P2 + AMP_C10H14N5O7P + acyl CoAs in the cytosol. Long-chain-fatty-acid--CoA ligase 4 (EC 6.2.1.3), encoded by FAA4.
- 2 acetyl-CoA_C23H38N7O17P3S <=> acetoacetyl-CoA_C25H40N7O18P3S + coenzyme A_C21H36N7O16P3S in the mitochondrion. Acetyl-CoA acetyltransferase (EC 2.3.1.9), encoded by ERG10.